Anaplerotic Reactions in Pseudomonas putida KT2440
Subsystem of iJN1463_irrev (pnnl/ChatGEM), a genome-scale metabolic model of Pseudomonas putida KT2440. It holds 7 reactions and 8 genes.
The model file names no subsystems; reactions are grouped by the subsystem or pathway that their identifiers have in BiGG, VMH, KEGG or MetaCyc, so a group may be only a fragment of its pathway.

reaction | equation | compartment | EC | gene rule | PMID
ICL: Isocitrate lyase | Isocitrate -> Glyoxylate + Succinate | cytosol | 4.1.3.1 | aceA | -
MALS: Malate synthase | Acetyl-CoA + Glyoxylate + H2O -> CoA + H+ + L-Malate | cytosol | 2.3.3.9 | glcB | -
ME2: Malic enzyme (NADP) | L-Malate + NADP+ -> CO2 + NADPH + Pyruvate | cytosol | 1.1.1.40 | maeB | -
PPA: Inorganic diphosphatase | H2O + Diphosphate -> H+ + 2 Phosphate | cytosol | 3.6.1.1 | ppa or surE or ppx | -
PPA2: Inorganic triphosphatase | H2O + Inorganic triphosphate -> H+ + Phosphate + Diphosphate | cytosol | 3.6.1.25 | ppx | -
PPC: Phosphoenolpyruvate carboxylase | CO2 + H2O + Phosphoenolpyruvate -> H+ + Oxaloacetate + Phosphate | cytosol | 4.1.1.31 | ppc | -
PPCK: Phosphoenolpyruvate carboxykinase | ATP + Oxaloacetate -> ADP + CO2 + Phosphoenolpyruvate | cytosol | 4.1.1.49 | PP_0253 | -